# Cardiolipin Biosynthesis CL(i-15:0/16:0/a-17:0/22:0) (PW321630)

Organism: Mus musculus
Category: Metabolic
Propagated by homology from PW237768

## Summary
Cardiolipin (CL) is an important component of the inner mitochondrial membrane where it constitutes about 20% of the total lipid composition. It is essential for the optimal function of numerous enzymes that are involved in mitochondrial energy metabolism (Wikipedia). Cardiolipin biosynthesis occurs mainly in the mitochondria, but there also exists an alternative synthesis route for CDP-diacylglycerol that takes place in the endoplasmic reticulum. This second route may supplement this pathway. All membrane-localized enzymes are coloured dark green in the image. First, dihydroxyacetone phosphate (or glycerone phosphate) from glycolysis is used by the cytosolic enzyme glycerol-3-phosphate dehydrogenase [NAD(+)] to synthesize sn-glycerol 3-phosphate. Second, the mitochondrial outer membrane enzyme glycerol-3-phosphate acyltransferase esterifies an acyl-group to the sn-1 position of sn-glycerol 3-phosphate to form 1-acyl-sn-glycerol 3-phosphate (lysophosphatidic acid or LPA). Third, the enzyme 1-acyl-sn-glycerol-3-phosphate acyltransferase converts LPA into phosphatidic acid (PA or 1,2-diacyl-sn-glycerol 3-phosphate) by esterifying an acyl-group to the sn-2 position of the glycerol backbone. PA is then transferred to the inner mitochondrial membrane to continue cardiolipin synthesis. Fourth, magnesium-dependent phosphatidate cytidylyltransferase catalyzes the conversion of PA into CDP-diacylglycerol. Fifth, CDP-diacylglycerol--glycerol-3-phosphate 3-phosphatidyltransferase synthesizes phosphatidylglycerophosphate (PGP). Sixth, phosphatidylglycerophosphatase and protein-tyrosine phosphatase dephosphorylates PGP to form phosphatidylglycerol (PG). Last, cardiolipin synthase catalyzes the synthesis of cardiolipin by transferring a phosphatidyl group from a second CDP-diacylglycerol to PG. It requires a divalent metal cation cofactor.

## Reactions among these elements
1. Dihydroxyacetone phosphate + NADH => Glycerol 3-phosphate + NAD; catalysed by Glycerol-3-phosphate dehydrogenase [NAD(+)], cytoplasmic (Gpd1)
2. Isopentadecanoyl-CoA + Glycerol 3-phosphate => Coenzyme A + LysoPA(i-15:0/0:0); catalysed by Glycerol-3-phosphate acyltransferase

## Proteins
Glycerol-3-phosphate dehydrogenase [NAD(+)], cytoplasmic (Gpd1, P13707); Glycerol-3-phosphate dehydrogenase [NAD(+)], cytoplasmic (Gpd1, Q5DTS5); 1-Acyl-sn-glycerol-3-phosphate acyltransferase epsilon (Agpat5, Q9D1E8); 1-acyl-sn-glycerol-3-phosphate acyltransferase epsilon (Agpat5, Q8CGN6); Phosphatidate cytidylyltransferase 2 (Cds2, Q99L43); Phosphatidate cytidylyltransferase 2 (Cds2, Q6NSU1); CDP-diacylglycerol--glycerol-3-phosphate 3-phosphatidyltransferase, mitochondrial (Pgs1, Q8BHF7); CDP-diacylglycerol--glycerol-3-phosphate 3-phosphatidyltransferase, mitochondrial (Pgs1, Q8R4R7); Phosphatidylglycerophosphatase and protein-tyrosine phosphatase 1 (Ptpmt1, Q66GT5); Phosphatidylglycerophosphatase and protein-tyrosine phosphatase 1 (Ptpmt1, Q9D622); Glycerol-3-phosphate acyltransferase; Cardiolipin synthase

## Genes in the diagram
Gpam, Crls1

## Metabolites
Coenzyme A; Cytidine monophosphate; Cytidine triphosphate; Dihydroxyacetone phosphate; Glycerol 3-phosphate; Hydrogen Ion; Isopentadecanoyl-CoA; LysoPA(i-15:0/0:0); NAD; NADH; PA(i-15:0/16:0); PG(16:0/16:0); Phosphate; Pyrophosphate; Water